Metabolic pathways - Pseudoalteromonas sp. Xi13 (part 1 of 4)
KEGG pathway pxsi01100
Organism: Pseudoalteromonas sp. Xi13 (Prokaryotes > Bacteria > other Gammaproteobacteria > Pseudoalteromonas)
Projected from a reference pathway through KEGG orthologs, so not all of it need apply to this organism.
Only part of this genome's gene assignments is listed here.
Class: Pathway map

[beta-Oxidation (module M00087, complete in this genome)]
Step 1: Palmitoyl-CoA <=> trans-Hexadec-2-enoyl-CoA. Palmitoyl-CoA + FAD <=> trans-Hexadec-2-enoyl-CoA + FADH2 (R01279, EC 1.3.99.-). Catalysed by acyl-CoA dehydrogenase: EJ103_17405.
Step 2: trans-Hexadec-2-enoyl-CoA <=> (S)-3-Hydroxyhexadecanoyl-CoA. (S)-3-Hydroxyhexadecanoyl-CoA <=> trans-Hexadec-2-enoyl-CoA + H2O (R04738, EC 4.2.1.17). Catalysed by 3-hydroxyacyl-CoA dehydrogenase / enoyl-CoA hydratase / 3-hydroxybutyryl-CoA epimerase: fadJ (EJ103_05110); 3-hydroxyacyl-CoA dehydrogenase / enoyl-CoA hydratase / 3-hydroxybutyryl-CoA epimerase / enoyl-CoA isomerase: fadB (EJ103_00060).
Step 3: (S)-3-Hydroxyhexadecanoyl-CoA <=> 3-Oxopalmitoyl-CoA. (S)-3-Hydroxyhexadecanoyl-CoA + NAD+ <=> 3-Oxopalmitoyl-CoA + NADH + H+ (R04737, EC 1.1.1.35). Catalysed by 3-hydroxyacyl-CoA dehydrogenase / enoyl-CoA hydratase / 3-hydroxybutyryl-CoA epimerase: fadJ; 3-hydroxyacyl-CoA dehydrogenase / enoyl-CoA hydratase / 3-hydroxybutyryl-CoA epimerase / enoyl-CoA isomerase: fadB.
Step 4: 3-Oxopalmitoyl-CoA <=> Tetradecanoyl-CoA + Acetyl-CoA. Tetradecanoyl-CoA + Acetyl-CoA <=> CoA + 3-Oxopalmitoyl-CoA (R03991, EC 2.3.1.16). Catalysed by acetyl-CoA acyltransferase: fadA (EJ103_00055), fadI (EJ103_05105).
Step 5: Tetradecanoyl-CoA <=> trans-Tetradec-2-enoyl-CoA. Tetradecanoyl-CoA + FAD <=> trans-Tetradec-2-enoyl-CoA + FADH2 (R03990, EC 1.3.99.-). Catalysed by acyl-CoA dehydrogenase: EJ103_17405.
Step 6: trans-Tetradec-2-enoyl-CoA <=> (S)-3-Hydroxytetradecanoyl-CoA. (S)-3-Hydroxytetradecanoyl-CoA <=> trans-Tetradec-2-enoyl-CoA + H2O (R04740, EC 4.2.1.17). Catalysed by 3-hydroxyacyl-CoA dehydrogenase / enoyl-CoA hydratase / 3-hydroxybutyryl-CoA epimerase: fadJ; 3-hydroxyacyl-CoA dehydrogenase / enoyl-CoA hydratase / 3-hydroxybutyryl-CoA epimerase / enoyl-CoA isomerase: fadB.
Step 7: (S)-3-Hydroxytetradecanoyl-CoA <=> 3-Oxotetradecanoyl-CoA. (S)-3-Hydroxytetradecanoyl-CoA + NAD+ <=> 3-Oxotetradecanoyl-CoA + NADH (R04739, EC 1.1.1.35). Catalysed by 3-hydroxyacyl-CoA dehydrogenase / enoyl-CoA hydratase / 3-hydroxybutyryl-CoA epimerase: fadJ; 3-hydroxyacyl-CoA dehydrogenase / enoyl-CoA hydratase / 3-hydroxybutyryl-CoA epimerase / enoyl-CoA isomerase: fadB.
Step 8: 3-Oxotetradecanoyl-CoA <=> Lauroyl-CoA + Acetyl-CoA. Lauroyl-CoA + Acetyl-CoA <=> CoA + 3-Oxotetradecanoyl-CoA (R03858, EC 2.3.1.16). Catalysed by acetyl-CoA acyltransferase: fadA, fadI.
Step 9: Lauroyl-CoA <=> 2-trans-Dodecenoyl-CoA. Lauroyl-CoA + FAD <=> 2-trans-Dodecenoyl-CoA + FADH2 (R03857, EC 1.3.99.-). Catalysed by acyl-CoA dehydrogenase: EJ103_17405.
Step 10: 2-trans-Dodecenoyl-CoA <=> (S)-3-Hydroxydodecanoyl-CoA. (S)-3-Hydroxydodecanoyl-CoA <=> 2-trans-Dodecenoyl-CoA + H2O (R04170, EC 4.2.1.17). Catalysed by 3-hydroxyacyl-CoA dehydrogenase / enoyl-CoA hydratase / 3-hydroxybutyryl-CoA epimerase: fadJ; 3-hydroxyacyl-CoA dehydrogenase / enoyl-CoA hydratase / 3-hydroxybutyryl-CoA epimerase / enoyl-CoA isomerase: fadB.
Step 11: (S)-3-Hydroxydodecanoyl-CoA <=> 3-Oxododecanoyl-CoA. (S)-3-Hydroxydodecanoyl-CoA + NAD+ <=> 3-Oxododecanoyl-CoA + NADH + H+ (R04741, EC 1.1.1.35). Catalysed by 3-hydroxyacyl-CoA dehydrogenase / enoyl-CoA hydratase / 3-hydroxybutyryl-CoA epimerase: fadJ; 3-hydroxyacyl-CoA dehydrogenase / enoyl-CoA hydratase / 3-hydroxybutyryl-CoA epimerase / enoyl-CoA isomerase: fadB.
Step 12: 3-Oxododecanoyl-CoA <=> Decanoyl-CoA + Acetyl-CoA. Decanoyl-CoA + Acetyl-CoA <=> CoA + 3-Oxododecanoyl-CoA (R04742, EC 2.3.1.16). Catalysed by acetyl-CoA acyltransferase: fadA, fadI.
Step 13: Decanoyl-CoA <=> trans-Dec-2-enoyl-CoA. Decanoyl-CoA + FAD <=> trans-Dec-2-enoyl-CoA + FADH2 (R04754, EC 1.3.99.-). Catalysed by acyl-CoA dehydrogenase: EJ103_17405.
Step 14: trans-Dec-2-enoyl-CoA <=> (S)-Hydroxydecanoyl-CoA. (S)-Hydroxydecanoyl-CoA <=> trans-Dec-2-enoyl-CoA + H2O (R04744, EC 4.2.1.17). Catalysed by 3-hydroxyacyl-CoA dehydrogenase / enoyl-CoA hydratase / 3-hydroxybutyryl-CoA epimerase: fadJ; 3-hydroxyacyl-CoA dehydrogenase / enoyl-CoA hydratase / 3-hydroxybutyryl-CoA epimerase / enoyl-CoA isomerase: fadB.
Step 15: (S)-Hydroxydecanoyl-CoA <=> 3-Oxodecanoyl-CoA. Reaction R04743.
Step 16: 3-Oxodecanoyl-CoA <=> Octanoyl-CoA + Acetyl-CoA. Octanoyl-CoA + Acetyl-CoA <=> CoA + 3-Oxodecanoyl-CoA (R03778, EC 2.3.1.16). Catalysed by acetyl-CoA acyltransferase: fadA, fadI.
Step 17: Octanoyl-CoA <=> trans-Oct-2-enoyl-CoA. Octanoyl-CoA + FAD <=> trans-Oct-2-enoyl-CoA + FADH2 (R03777, EC 1.3.99.-). Catalysed by acyl-CoA dehydrogenase: EJ103_17405.
Step 18: trans-Oct-2-enoyl-CoA <=> (S)-3-Hydroxyoctanoyl-CoA. (S)-3-Hydroxyoctanoyl-CoA <=> trans-Oct-2-enoyl-CoA + H2O (R04746, EC 4.2.1.17). Catalysed by 3-hydroxyacyl-CoA dehydrogenase / enoyl-CoA hydratase / 3-hydroxybutyryl-CoA epimerase: fadJ; 3-hydroxyacyl-CoA dehydrogenase / enoyl-CoA hydratase / 3-hydroxybutyryl-CoA epimerase / enoyl-CoA isomerase: fadB.
Step 19: (S)-3-Hydroxyoctanoyl-CoA <=> 3-Oxooctanoyl-CoA. (S)-3-Hydroxyoctanoyl-CoA + NAD+ <=> 3-Oxooctanoyl-CoA + NADH + H+ (R04745, EC 1.1.1.35). Catalysed by 3-hydroxyacyl-CoA dehydrogenase / enoyl-CoA hydratase / 3-hydroxybutyryl-CoA epimerase: fadJ; 3-hydroxyacyl-CoA dehydrogenase / enoyl-CoA hydratase / 3-hydroxybutyryl-CoA epimerase / enoyl-CoA isomerase: fadB.
Step 20: 3-Oxooctanoyl-CoA <=> Hexanoyl-CoA + Acetyl-CoA. Hexanoyl-CoA + Acetyl-CoA <=> CoA + 3-Oxooctanoyl-CoA (R04747, EC 2.3.1.16). Catalysed by acetyl-CoA acyltransferase: fadA, fadI.
Step 21: Hexanoyl-CoA <=> trans-Hex-2-enoyl-CoA. Hexanoyl-CoA + FAD <=> trans-Hex-2-enoyl-CoA + FADH2 (R04751, EC 1.3.99.-). Catalysed by acyl-CoA dehydrogenase: EJ103_17405.
Step 22: trans-Hex-2-enoyl-CoA <=> (S)-Hydroxyhexanoyl-CoA. (S)-Hydroxyhexanoyl-CoA <=> trans-Hex-2-enoyl-CoA + H2O (R04749, EC 4.2.1.17). Catalysed by 3-hydroxyacyl-CoA dehydrogenase / enoyl-CoA hydratase / 3-hydroxybutyryl-CoA epimerase: fadJ; 3-hydroxyacyl-CoA dehydrogenase / enoyl-CoA hydratase / 3-hydroxybutyryl-CoA epimerase / enoyl-CoA isomerase: fadB.
Step 23: (S)-Hydroxyhexanoyl-CoA <=> 3-Oxohexanoyl-CoA. (S)-Hydroxyhexanoyl-CoA + NAD+ <=> 3-Oxohexanoyl-CoA + NADH + H+ (R04748, EC 1.1.1.35). Catalysed by 3-hydroxyacyl-CoA dehydrogenase / enoyl-CoA hydratase / 3-hydroxybutyryl-CoA epimerase: fadJ; 3-hydroxyacyl-CoA dehydrogenase / enoyl-CoA hydratase / 3-hydroxybutyryl-CoA epimerase / enoyl-CoA isomerase: fadB.
Step 24: 3-Oxohexanoyl-CoA <=> Butanoyl-CoA + Acetyl-CoA. Acetyl-CoA + Butanoyl-CoA <=> CoA + 3-Oxohexanoyl-CoA (R01177, EC 2.3.1.16). Catalysed by acetyl-CoA acyltransferase: fadA, fadI.
Step 25: Butanoyl-CoA <=> Crotonoyl-CoA. Butanoyl-CoA + FAD <=> FADH2 + Crotonoyl-CoA (R01175, EC 1.3.99.-). Catalysed by acyl-CoA dehydrogenase: EJ103_17405.
Step 26: Crotonoyl-CoA <=> (S)-3-Hydroxybutanoyl-CoA. (S)-3-Hydroxybutanoyl-CoA <=> Crotonoyl-CoA + H2O (R03026, EC 4.2.1.17). Catalysed by 3-hydroxyacyl-CoA dehydrogenase / enoyl-CoA hydratase / 3-hydroxybutyryl-CoA epimerase: fadJ; 3-hydroxyacyl-CoA dehydrogenase / enoyl-CoA hydratase / 3-hydroxybutyryl-CoA epimerase / enoyl-CoA isomerase: fadB.
Step 27: (S)-3-Hydroxybutanoyl-CoA <=> Acetoacetyl-CoA. (S)-3-Hydroxybutanoyl-CoA + NAD+ <=> Acetoacetyl-CoA + NADH + H+ (R01975, EC 1.1.1.35). Catalysed by 3-hydroxyacyl-CoA dehydrogenase / enoyl-CoA hydratase / 3-hydroxybutyryl-CoA epimerase: fadJ; 3-hydroxyacyl-CoA dehydrogenase / enoyl-CoA hydratase / 3-hydroxybutyryl-CoA epimerase / enoyl-CoA isomerase: fadB.
Step 28: Acetoacetyl-CoA <=> Acetyl-CoA. 2 Acetyl-CoA <=> CoA + Acetoacetyl-CoA (R00238, EC 2.3.1.16). Catalysed by acetyl-CoA acyltransferase: fadA, fadI.

[Fatty acid biosynthesis, elongation (module M00083, complete in this genome)]
Step 1: Acetyl-[acyl-carrier protein] + Malonyl-[acyl-carrier protein] <=> Acetoacetyl-[acp]. Acetyl-[acyl-carrier protein] + Malonyl-[acyl-carrier protein] <=> Acetoacetyl-[acp] + CO2 + Acyl-carrier protein (R04355, EC 2.3.1.179). Catalysed by 3-oxoacyl-[acyl-carrier-protein] synthase II: fabF (EJ103_06710).
Step 2: Acetoacetyl-[acp] <=> (3R)-3-Hydroxybutanoyl-[acyl-carrier protein]. (3R)-3-Hydroxybutanoyl-[acyl-carrier protein] + NADP+ <=> Acetoacetyl-[acp] + NADPH + H+ (R04533, EC 1.1.1.100). Catalysed by 3-oxoacyl-[acyl-carrier protein] reductase: fabG (EJ103_06700).
Step 3: (3R)-3-Hydroxybutanoyl-[acyl-carrier protein] <=> But-2-enoyl-[acyl-carrier protein]. (3R)-3-Hydroxybutanoyl-[acyl-carrier protein] <=> But-2-enoyl-[acyl-carrier protein] + H2O (R04428, EC 4.2.1.59). Catalysed by 3-hydroxyacyl-[acyl-carrier-protein] dehydratase: fabZ (EJ103_11200).
Step 4: But-2-enoyl-[acyl-carrier protein] <=> Butyryl-[acp]. Reaction R04429 or R04430.
Step 5: Butyryl-[acp] + Malonyl-[acyl-carrier protein] <=> 3-Oxohexanoyl-[acp]. Butyryl-[acp] + Malonyl-[acyl-carrier protein] <=> 3-Oxohexanoyl-[acp] + CO2 + Acyl-carrier protein (R04952, EC 2.3.1.179). Catalysed by 3-oxoacyl-[acyl-carrier-protein] synthase II: fabF.
Step 6: 3-Oxohexanoyl-[acp] <=> (3R)-3-Hydroxyhexanoyl-[acyl-carrier protein]. (3R)-3-Hydroxyhexanoyl-[acyl-carrier protein] + NADP+ <=> 3-Oxohexanoyl-[acp] + NADPH + H+ (R04953, EC 1.1.1.100). Catalysed by 3-oxoacyl-[acyl-carrier protein] reductase: fabG.
Step 7: (3R)-3-Hydroxyhexanoyl-[acyl-carrier protein] <=> trans-Hex-2-enoyl-[acp]. (3R)-3-Hydroxyhexanoyl-[acyl-carrier protein] <=> trans-Hex-2-enoyl-[acp] + H2O (R04954, EC 4.2.1.59). Catalysed by 3-hydroxyacyl-[acyl-carrier-protein] dehydratase: fabZ.
Step 8: trans-Hex-2-enoyl-[acp] <=> Hexanoyl-[acp]. Reaction R04955 or R04956.
Step 9: Hexanoyl-[acp] + Malonyl-[acyl-carrier protein] <=> 3-Oxooctanoyl-[acp]. Hexanoyl-[acp] + Malonyl-[acyl-carrier protein] <=> 3-Oxooctanoyl-[acp] + CO2 + Acyl-carrier protein (R04957, EC 2.3.1.179). Catalysed by 3-oxoacyl-[acyl-carrier-protein] synthase II: fabF.
Step 10: 3-Oxooctanoyl-[acp] <=> (3R)-3-Hydroxyoctanoyl-[acyl-carrier protein]. (3R)-3-Hydroxyoctanoyl-[acyl-carrier protein] + NADP+ <=> 3-Oxooctanoyl-[acp] + NADPH + H+ (R04536, EC 1.1.1.100). Catalysed by 3-oxoacyl-[acyl-carrier protein] reductase: fabG.
Step 11: (3R)-3-Hydroxyoctanoyl-[acyl-carrier protein] <=> trans-Oct-2-enoyl-[acp]. (3R)-3-Hydroxyoctanoyl-[acyl-carrier protein] <=> trans-Oct-2-enoyl-[acp] + H2O (R04537, EC 4.2.1.59). Catalysed by 3-hydroxyacyl-[acyl-carrier-protein] dehydratase: fabZ.
Step 12: trans-Oct-2-enoyl-[acp] <=> Octanoyl-[acp]. Reaction R04958 or R04959.
Step 13: Octanoyl-[acp] + Malonyl-[acyl-carrier protein] <=> 3-Oxodecanoyl-[acp]. Octanoyl-[acp] + Malonyl-[acyl-carrier protein] <=> 3-Oxodecanoyl-[acp] + CO2 + Acyl-carrier protein (R04960, EC 2.3.1.179). Catalysed by 3-oxoacyl-[acyl-carrier-protein] synthase II: fabF.
Step 14: 3-Oxodecanoyl-[acp] <=> (3R)-3-Hydroxydecanoyl-[acyl-carrier protein]. (3R)-3-Hydroxydecanoyl-[acyl-carrier protein] + NADP+ <=> 3-Oxodecanoyl-[acp] + NADPH (R04534, EC 1.1.1.100). Catalysed by 3-oxoacyl-[acyl-carrier protein] reductase: fabG.
Step 15: (3R)-3-Hydroxydecanoyl-[acyl-carrier protein] <=> trans-Dec-2-enoyl-[acp]. (3R)-3-Hydroxydecanoyl-[acyl-carrier protein] <=> trans-Dec-2-enoyl-[acp] + H2O (R04535, EC 4.2.1.59). Catalysed by 3-hydroxyacyl-[acyl-carrier-protein] dehydratase: fabZ.
Step 16: trans-Dec-2-enoyl-[acp] <=> Decanoyl-[acp]. Reaction R04961 or R04962.
Step 17: Decanoyl-[acp] + Malonyl-[acyl-carrier protein] <=> 3-Oxododecanoyl-[acp]. Decanoyl-[acp] + Malonyl-[acyl-carrier protein] <=> 3-Oxododecanoyl-[acp] + CO2 + Acyl-carrier protein (R04963, EC 2.3.1.179). Catalysed by 3-oxoacyl-[acyl-carrier-protein] synthase II: fabF.
Step 18: 3-Oxododecanoyl-[acp] <=> (3R)-3-Hydroxydodecanoyl-[acyl-carrier protein]. (3R)-3-Hydroxydodecanoyl-[acyl-carrier protein] + NADP+ <=> 3-Oxododecanoyl-[acp] + NADPH + H+ (R04964, EC 1.1.1.100). Catalysed by 3-oxoacyl-[acyl-carrier protein] reductase: fabG.
Step 19: (3R)-3-Hydroxydodecanoyl-[acyl-carrier protein] <=> trans-Dodec-2-enoyl-[acp]. (3R)-3-Hydroxydodecanoyl-[acyl-carrier protein] <=> trans-Dodec-2-enoyl-[acp] + H2O (R04965, EC 4.2.1.59). Catalysed by 3-hydroxyacyl-[acyl-carrier-protein] dehydratase: fabZ.
Step 20: trans-Dodec-2-enoyl-[acp] <=> Dodecanoyl-[acyl-carrier protein]. Reaction R04724 or R04725.
Step 21: Dodecanoyl-[acyl-carrier protein] + Malonyl-[acyl-carrier protein] <=> 3-Oxotetradecanoyl-[acp]. Dodecanoyl-[acyl-carrier protein] + Malonyl-[acyl-carrier protein] <=> 3-Oxotetradecanoyl-[acp] + CO2 + Acyl-carrier protein (R04726, EC 2.3.1.179). Catalysed by 3-oxoacyl-[acyl-carrier-protein] synthase II: fabF.
Step 22: 3-Oxotetradecanoyl-[acp] <=> (3R)-3-Hydroxytetradecanoyl-[acyl-carrier protein]. (3R)-3-Hydroxytetradecanoyl-[acyl-carrier protein] + NADP+ <=> 3-Oxotetradecanoyl-[acp] + NADPH + H+ (R04566, EC 1.1.1.100). Catalysed by 3-oxoacyl-[acyl-carrier protein] reductase: fabG.
Step 23: (3R)-3-Hydroxytetradecanoyl-[acyl-carrier protein] <=> trans-Tetradec-2-enoyl-[acp]. (3R)-3-Hydroxytetradecanoyl-[acyl-carrier protein] <=> trans-Tetradec-2-enoyl-[acp] + H2O (R04568, EC 4.2.1.59). Catalysed by 3-hydroxyacyl-[acyl-carrier-protein] dehydratase: fabZ.
Step 24: trans-Tetradec-2-enoyl-[acp] <=> Tetradecanoyl-[acp]. Reaction R04966 or R04967.
Step 25: Tetradecanoyl-[acp] + Malonyl-[acyl-carrier protein] <=> 3-Oxohexadecanoyl-[acp]. Tetradecanoyl-[acp] + Malonyl-[acyl-carrier protein] <=> 3-Oxohexadecanoyl-[acp] + CO2 + Acyl-carrier protein (R04968, EC 2.3.1.179). Catalysed by 3-oxoacyl-[acyl-carrier-protein] synthase II: fabF.
Step 26: 3-Oxohexadecanoyl-[acp] <=> (3R)-3-Hydroxypalmitoyl-[acyl-carrier protein]. (3R)-3-Hydroxypalmitoyl-[acyl-carrier protein] + NADP+ <=> 3-Oxohexadecanoyl-[acp] + NADPH + H+ (R04543, EC 1.1.1.100). Catalysed by 3-oxoacyl-[acyl-carrier protein] reductase: fabG.
Step 27: (3R)-3-Hydroxypalmitoyl-[acyl-carrier protein] <=> trans-Hexadec-2-enoyl-[acp]. (3R)-3-Hydroxypalmitoyl-[acyl-carrier protein] <=> trans-Hexadec-2-enoyl-[acp] + H2O (R04544, EC 4.2.1.59). Catalysed by 3-hydroxyacyl-[acyl-carrier-protein] dehydratase: fabZ.
Step 28: trans-Hexadec-2-enoyl-[acp] <=> Hexadecanoyl-[acp]. Reaction R04969 or R04970.

[Histidine biosynthesis, PRPP => histidine (module M00026, complete in this genome)]
Step 1: 5-Phospho-alpha-D-ribose 1-diphosphate <=> 1-(5-Phospho-D-ribosyl)-ATP. 1-(5-Phospho-D-ribosyl)-ATP + Diphosphate <=> ATP + 5-Phospho-alpha-D-ribose 1-diphosphate (R01071, EC 2.4.2.17). Catalysed by ATP phosphoribosyltransferase: EJ103_16865.
Step 2: 1-(5-Phospho-D-ribosyl)-ATP <=> Phosphoribosyl-AMP. Reaction R04035.
Step 3: Phosphoribosyl-AMP <=> 5-(5-Phospho-D-ribosylaminoformimino)-1-(5-phosphoribosyl)-imidazole-4-carboxamide. Reaction R04037.
Step 4: 5-(5-Phospho-D-ribosylaminoformimino)-1-(5-phosphoribosyl)-imidazole-4-carboxamide <=> N-(5'-Phospho-D-1'-ribulosylformimino)-5-amino-1-(5''-phospho-D-ribosyl)-4-imidazolecarboxamide. Reaction R04640.
Step 5: N-(5'-Phospho-D-1'-ribulosylformimino)-5-amino-1-(5''-phospho-D-ribosyl)-4-imidazolecarboxamide <=> D-erythro-1-(Imidazol-4-yl)glycerol 3-phosphate. N-(5'-Phospho-D-1'-ribulosylformimino)-5-amino-1-(5''-phospho-D-ribosyl)-4-imidazolecarboxamide + L-Glutamine <=> D-erythro-1-(Imidazol-4-yl)glycerol 3-phosphate + 1-(5'-Phosphoribosyl)-5-amino-4-imidazolecarboxamide + L-Glutamate (R04558, EC 4.3.2.10). Catalysed by imidazole glycerol-phosphate synthase subunit HisF: hisF (EJ103_16895); imidazole glycerol-phosphate synthase subunit HisH: hisH (EJ103_16885).
Step 6: D-erythro-1-(Imidazol-4-yl)glycerol 3-phosphate <=> 3-(Imidazol-4-yl)-2-oxopropyl phosphate. D-erythro-1-(Imidazol-4-yl)glycerol 3-phosphate <=> 3-(Imidazol-4-yl)-2-oxopropyl phosphate + H2O (R03457, EC 4.2.1.19). Catalysed by imidazoleglycerol-phosphate dehydratase / histidinol-phosphatase: hisB (EJ103_16880).
Step 7: 3-(Imidazol-4-yl)-2-oxopropyl phosphate <=> L-Histidinol phosphate. Reaction R03243.
Step 8: L-Histidinol phosphate <=> L-Histidinol. L-Histidinol phosphate + H2O <=> L-Histidinol + Orthophosphate (R03013, EC 3.1.3.15). Catalysed by imidazoleglycerol-phosphate dehydratase / histidinol-phosphatase: hisB.
Step 9: L-Histidinol <=> L-Histidinal. L-Histidinol + NAD+ <=> L-Histidinal + NADH + H+ (R03012, EC 1.1.1.23). Catalysed by histidinol dehydrogenase: hisD (EJ103_16870).
Step 10: L-Histidinal <=> L-Histidine. L-Histidinal + H2O + NAD+ <=> L-Histidine + NADH + H+ (R01163, EC 1.1.1.23). Catalysed by histidinol dehydrogenase: hisD.

[De novo purine biosynthesis, PRPP + glutamine => IMP (module M00048, complete in this genome)]
Step 1: 5-Phospho-alpha-D-ribose 1-diphosphate + L-Glutamine <=> 5-Phosphoribosylamine. Reaction R01072.
Step 2: 5-Phosphoribosylamine <=> 5'-Phosphoribosylglycinamide. ATP + 5-Phosphoribosylamine + Glycine <=> ADP + Orthophosphate + 5'-Phosphoribosylglycinamide (R04144, EC 6.3.4.13). Catalysed by phosphoribosylamine---glycine ligase: purD (EJ103_14510).
Step 3: 5'-Phosphoribosylglycinamide <=> 5'-Phosphoribosyl-N-formylglycinamide. 10-Formyltetrahydrofolate + 5'-Phosphoribosylglycinamide <=> Tetrahydrofolate + 5'-Phosphoribosyl-N-formylglycinamide (R04325, EC 2.1.2.2). Catalysed by phosphoribosylglycinamide formyltransferase 1: EJ103_05920.
Step 4: 5'-Phosphoribosyl-N-formylglycinamide <=> 2-(Formamido)-N1-(5'-phosphoribosyl)acetamidine. Reaction R04463.
Step 5: 2-(Formamido)-N1-(5'-phosphoribosyl)acetamidine <=> Aminoimidazole ribotide. ATP + 2-(Formamido)-N1-(5'-phosphoribosyl)acetamidine <=> ADP + Orthophosphate + Aminoimidazole ribotide (R04208, EC 6.3.3.1). Catalysed by phosphoribosylformylglycinamidine cyclo-ligase: EJ103_05925.
Step 6: Aminoimidazole ribotide <=> 5-Carboxyamino-1-(5-phospho-D-ribosyl)imidazole. Reaction R07404.
Step 7: 5-Carboxyamino-1-(5-phospho-D-ribosyl)imidazole <=> 1-(5-Phospho-D-ribosyl)-5-amino-4-imidazolecarboxylate (R07405, EC 5.4.99.18). Catalysed by 5-(carboxyamino)imidazole ribonucleotide mutase: purE (EJ103_08385).
Step 8: 1-(5-Phospho-D-ribosyl)-5-amino-4-imidazolecarboxylate <=> 1-(5'-Phosphoribosyl)-5-amino-4-(N-succinocarboxamide)-imidazole. Reaction R04591.
Step 9: 1-(5'-Phosphoribosyl)-5-amino-4-(N-succinocarboxamide)-imidazole <=> 1-(5'-Phosphoribosyl)-5-amino-4-imidazolecarboxamide. Reaction R04559.
Step 10: 1-(5'-Phosphoribosyl)-5-amino-4-imidazolecarboxamide <=> 1-(5'-Phosphoribosyl)-5-formamido-4-imidazolecarboxamide. 10-Formyltetrahydrofolate + 1-(5'-Phosphoribosyl)-5-amino-4-imidazolecarboxamide <=> Tetrahydrofolate + 1-(5'-Phosphoribosyl)-5-formamido-4-imidazolecarboxamide (R04560, EC 2.1.2.3). Catalysed by phosphoribosylaminoimidazolecarboxamide formyltransferase / IMP cyclohydrolase: purH (EJ103_14500).
Step 11: 1-(5'-Phosphoribosyl)-5-formamido-4-imidazolecarboxamide <=> IMP. IMP + H2O <=> 1-(5'-Phosphoribosyl)-5-formamido-4-imidazolecarboxamide (R01127, EC 3.5.4.10). Catalysed by phosphoribosylaminoimidazolecarboxamide formyltransferase / IMP cyclohydrolase: purH.

[Pentose phosphate pathway, oxidative phase, glucose-6P => ribulose-5P (module M00006, complete in this genome)]
Step 1: beta-D-Glucose 6-phosphate <=> D-Glucono-1,5-lactone 6-phosphate. beta-D-Glucose 6-phosphate + NADP+ <=> D-Glucono-1,5-lactone 6-phosphate + NADPH + H+ (R02736, EC 1.1.1.363, 1.1.1.49). Catalysed by glucose-6-phosphate 1-dehydrogenase: zwf (EJ103_10385). Alternatively: beta-D-Glucose 6-phosphate + NAD+ <=> D-Glucono-1,5-lactone 6-phosphate + NADH + H+ (R10907, EC 1.1.1.363). Catalysed by glucose-6-phosphate 1-dehydrogenase: zwf.
Step 2: D-Glucono-1,5-lactone 6-phosphate <=> 6-Phospho-D-gluconate. D-Glucono-1,5-lactone 6-phosphate + H2O <=> 6-Phospho-D-gluconate (R02035, EC 3.1.1.31). Catalysed by 6-phosphogluconolactonase: pgl (EJ103_10380).
Step 3: 6-Phospho-D-gluconate <=> D-Ribulose 5-phosphate. 6-Phospho-D-gluconate + NADP+ <=> D-Ribulose 5-phosphate + CO2 + NADPH + H+ (R01528, EC 1.1.1.44). Catalysed by 6-phosphogluconate dehydrogenase: gndA (EJ103_07735). Alternatively: 6-Phospho-D-gluconate + NAD+ <=> D-Ribulose 5-phosphate + CO2 + NADH + H+ (R10221, EC 1.1.1.343). Catalysed by 6-phosphogluconate dehydrogenase: gndA.

[Glycolysis, core module involving three-carbon compounds (module M00002, complete in this genome)]
Step 1: Glycerone phosphate <=> D-Glyceraldehyde 3-phosphate. Reaction R01015.
Step 2: D-Glyceraldehyde 3-phosphate <=> 3-Phospho-D-glyceroyl phosphate. D-Glyceraldehyde 3-phosphate + Orthophosphate + NAD+ <=> 3-Phospho-D-glyceroyl phosphate + NADH + H+ (R01061, EC 1.2.1.12). Catalysed by glyceraldehyde 3-phosphate dehydrogenase (phosphorylating): gap (EJ103_07250).
Step 3: 3-Phospho-D-glyceroyl phosphate <=> 3-Phospho-D-glycerate. ATP + 3-Phospho-D-glycerate <=> ADP + 3-Phospho-D-glyceroyl phosphate (R01512, EC 2.7.2.3). Catalysed by phosphoglycerate kinase: pgk (EJ103_13135).
Step 4: 3-Phospho-D-glycerate <=> 2-Phospho-D-glycerate. 2-Phospho-D-glycerate <=> 3-Phospho-D-glycerate (R01518, EC 5.4.2.12). Catalysed by 2,3-bisphosphoglycerate-independent phosphoglycerate mutase: EJ103_14420.
Step 5: 2-Phospho-D-glycerate <=> Phosphoenolpyruvate. Reaction R00658.
Step 6: Phosphoenolpyruvate <=> Pyruvate. ATP + Pyruvate <=> ADP + Phosphoenolpyruvate (R00200, EC 2.7.1.40). Catalysed by pyruvate kinase: pyk (EJ103_07730).

[Pentose phosphate pathway, non-oxidative phase, fructose-6P => ribose-5P (module M00007, complete in this genome)]
Step 1: D-Fructose 6-phosphate + D-Glyceraldehyde 3-phosphate <=> D-Erythrose 4-phosphate + D-Xylulose 5-phosphate (R01067, EC 2.2.1.1). Catalysed by transketolase: tkt (EJ103_12750).
Step 2: D-Erythrose 4-phosphate + D-Fructose 6-phosphate <=> Sedoheptulose 7-phosphate + D-Glyceraldehyde 3-phosphate. Sedoheptulose 7-phosphate + D-Glyceraldehyde 3-phosphate <=> D-Erythrose 4-phosphate + D-Fructose 6-phosphate (R08575, EC 2.2.1.2). Catalysed by transaldolase: tal (EJ103_02910).
Step 3: Sedoheptulose 7-phosphate + D-Glyceraldehyde 3-phosphate <=> D-Ribose 5-phosphate + D-Xylulose 5-phosphate (R01641, EC 2.2.1.1). Catalysed by transketolase: tkt.
Step 4: D-Xylulose 5-phosphate <=> D-Ribulose 5-phosphate. Reaction R01529.
Step 5: D-Ribulose 5-phosphate <=> D-Ribose 5-phosphate. D-Ribose 5-phosphate <=> D-Ribulose 5-phosphate (R01056, EC 5.3.1.6). Catalysed by ribose 5-phosphate isomerase A: rpiA (EJ103_12770).

[Pyridoxal phosphate biosynthesis, erythrose-4P => pyridoxal-P (module M00124, complete in this genome)]
Step 1: D-Erythrose 4-phosphate <=> 4-Phospho-D-erythronate. Reaction R01825.
Step 2: 4-Phospho-D-erythronate <=> 2-Oxo-3-hydroxy-4-phosphobutanoate. Reaction R04210.
Step 3: 2-Oxo-3-hydroxy-4-phosphobutanoate <=> O-Phospho-4-hydroxy-L-threonine. O-Phospho-4-hydroxy-L-threonine + 2-Oxoglutarate <=> 2-Oxo-3-hydroxy-4-phosphobutanoate + L-Glutamate (R05085, EC 2.6.1.52). Catalysed by phosphoserine aminotransferase: serC (EJ103_07840).
Step 4: O-Phospho-4-hydroxy-L-threonine <=> 2-Amino-3-oxo-4-phosphonooxybutyrate. O-Phospho-4-hydroxy-L-threonine + NAD+ <=> 2-Amino-3-oxo-4-phosphonooxybutyrate + NADH + H+ (R05681, EC 1.1.1.262). Catalysed by 4-hydroxythreonine-4-phosphate dehydrogenase: pdxA (EJ103_02535).
Step 5: 2-Amino-3-oxo-4-phosphonooxybutyrate <=> 3-Amino-2-oxopropyl phosphate. 2-Amino-3-oxo-4-phosphonooxybutyrate <=> 3-Amino-2-oxopropyl phosphate + CO2 (R07406, EC 1.1.1.262). Catalysed by 4-hydroxythreonine-4-phosphate dehydrogenase: pdxA.
Step 6: 3-Amino-2-oxopropyl phosphate <=> Pyridoxine phosphate. Reaction R05838.
Step 7: Pyridoxine phosphate <=> Pyridoxal phosphate. Pyridoxine phosphate + Oxygen <=> Hydrogen peroxide + Pyridoxal phosphate (R00278, EC 1.4.3.5). Catalysed by pyridoxamine 5'-phosphate oxidase: pdxH (EJ103_12815).

[dTDP-L-Rha biosynthesis, Glc-1P => dTDP-L-Rha (module M00793, complete in this genome)]
Step 1: D-Glucose 1-phosphate <=> dTDP-glucose. dTTP + D-Glucose 1-phosphate <=> Diphosphate + dTDP-glucose (R02328, EC 2.7.7.24). Catalysed by glucose-1-phosphate thymidylyltransferase: rfbA (EJ103_02140).
Step 2: dTDP-glucose <=> dTDP-4-oxo-6-deoxy-D-glucose. dTDP-glucose <=> dTDP-4-oxo-6-deoxy-D-glucose + H2O (R06513, EC 4.2.1.46). Catalysed by dTDP-glucose 4,6-dehydratase: rfbB (EJ103_02155).
Step 3: dTDP-4-oxo-6-deoxy-D-glucose <=> dTDP-4-dehydro-beta-L-rhamnose (R06514, EC 5.1.3.13). Catalysed by dTDP-4-dehydrorhamnose 3,5-epimerase: rfbC (EJ103_02145).
Step 4: dTDP-4-dehydro-beta-L-rhamnose <=> dTDP-L-rhamnose. dTDP-L-rhamnose + NADP+ <=> dTDP-4-dehydro-beta-L-rhamnose + NADPH + H+ (R02777, EC 1.1.1.133). Catalysed by dTDP-4-dehydrorhamnose reductase: rfbD (EJ103_02150).

[Lipoic acid biosynthesis, plants and bacteria, octanoyl-ACP => dihydrolipoyl-E2/H (module M00881, complete in this genome)]
Step 1: Octanoyl-[acp] <=> [Lipoyl-carrier protein E2]-N6-octanoyl-L-lysine. Octanoyl-[acp] + Lipoyl-carrier protein E2 <=> [Lipoyl-carrier protein E2]-N6-octanoyl-L-lysine + Acyl-carrier protein (R12427, EC 2.3.1.181). Catalysed by lipoyl(octanoyl) transferase: lipB (EJ103_05445).
Step 2: [Lipoyl-carrier protein E2]-N6-octanoyl-L-lysine <=> Enzyme N6-(dihydrolipoyl)lysine. [Lipoyl-carrier protein E2]-N6-octanoyl-L-lysine + [Fe-S] cluster scaffold protein carrying a [4Fe-4S]2+ cluster + 2 S-Adenosyl-L-methionine + 2 Reduced [2Fe-2S] ferredoxin + 8 H+ <=> Enzyme N6-(dihydrolipoyl)lysine + [Fe-S] cluster scaffold protein + 2 Hydrogen sulfide + 4 Fe2+ + 2 L-Methionine + 2 5'-Deoxyadenosine + 2 Oxidized [2Fe-2S] ferredoxin (R12423, EC 2.8.1.8). Catalysed by lipoyl synthase: lipA (EJ103_05440).
Step 3: From the substrate of step 1: Octanoyl-[acp] <=> [Glycine cleavage system H]-N6-octanoyl-L-lysine. Octanoyl-[acp] + Glycine cleavage system H <=> [Glycine cleavage system H]-N6-octanoyl-L-lysine + Acyl-carrier protein (R12428, EC 2.3.1.181). Catalysed by lipoyl(octanoyl) transferase: lipB.
Step 4: [Glycine cleavage system H]-N6-octanoyl-L-lysine <=> Dihydrolipoylprotein. [Glycine cleavage system H]-N6-octanoyl-L-lysine + [Fe-S] cluster scaffold protein carrying a [4Fe-4S]2+ cluster + 2 S-Adenosyl-L-methionine + 2 Reduced [2Fe-2S] ferredoxin + 8 H+ <=> Dihydrolipoylprotein + [Fe-S] cluster scaffold protein + 2 Hydrogen sulfide + 4 Fe2+ + 2 L-Methionine + 2 5'-Deoxyadenosine + 2 Oxidized [2Fe-2S] ferredoxin (R12424, EC 2.8.1.8). Catalysed by lipoyl synthase: lipA.

[UDP-MurNAc biosynthesis, Fru-6P => UDP-MurNAc (module M00995, complete in this genome)]
Step 1: D-Fructose 6-phosphate <=> D-Glucosamine 6-phosphate. L-Glutamine + D-Fructose 6-phosphate <=> L-Glutamate + D-Glucosamine 6-phosphate (R00768, EC 2.6.1.16). Catalysed by glutamine---fructose-6-phosphate transaminase (isomerizing): glmS (EJ103_16380).
Step 2: D-Glucosamine 6-phosphate <=> alpha-D-Glucosamine 1-phosphate. Reaction R02060.
Step 3: alpha-D-Glucosamine 1-phosphate <=> N-Acetyl-alpha-D-glucosamine 1-phosphate. Acetyl-CoA + alpha-D-Glucosamine 1-phosphate <=> CoA + N-Acetyl-alpha-D-glucosamine 1-phosphate (R05332, EC 2.3.1.157). Catalysed by bifunctional UDP-N-acetylglucosamine pyrophosphorylase / glucosamine-1-phosphate N-acetyltransferase: glmU (EJ103_16430).
